ecModel_batch (SysBioChalmers/EnzymeConstrained_humanModels): Beta oxidation of di-unsaturated fatty acids (n-6) (peroxisomal)
Organism: Homo sapiens
20 reactions and 10 genes.
The model file names no subsystems; reactions are grouped by the subsystem or pathway that their identifiers have in BiGG, VMH, KEGG or MetaCyc, so a group may be only a fragment of its pathway.

1. (arm)
   linoleoyl-CoA + O2 => pmet_HMR_3301  (peroxisome)
   Genes: ACOX3 or ACOX1

2. (No1)
   H2O [peroxisome] + trans,cis,cis-2,9,12-octadecatrienoyl-CoA [peroxisome] + 1.52877e-07 prot_Q08426 [extracellular] => (3S)-3-hydroxylinoleoyl-CoA [peroxisome]
   Genes: EHHADH

3. (arm)
   (3S)-3-hydroxylinoleoyl-CoA + NAD+ => pmet_HMR_3304  (peroxisome)
   Genes: EHHADH or HSD17B4

4. (arm)
   3-oxolinoleoyl-CoA + CoA => pmet_HMR_3305  (peroxisome)
   Genes: ACAA1 or MYO5B

5. (arm)
   cis,cis-palmito-7,10-dienoyl-CoA + O2 => pmet_HMR_3306  (peroxisome)
   Genes: ACOX3 or ACOX1

6. (No1)
   H2O [peroxisome] + trans,cis,cis-2,7,10-hexadecatrienoyl-CoA [peroxisome] + 1.52877e-07 prot_Q08426 [extracellular] => (3S)-3-hydroxy-cis,cis-palmito-7,10-dienoyl-CoA [peroxisome]
   Genes: EHHADH

7. (arm)
   (3S)-3-hydroxy-cis,cis-palmito-7,10-dienoyl-CoA + NAD+ => pmet_HMR_3309  (peroxisome)
   Genes: EHHADH or HSD17B4

8. (arm)
   3-oxo-cis,cis-7,10-hexadecadienoyl-CoA + CoA => pmet_HMR_3310  (peroxisome)
   Genes: ACAA1 or MYO5B

9. (arm)
   cis,cis-myristo-5,8-dienoyl-CoA + O2 => pmet_HMR_3311  (peroxisome)
   Genes: ACOX3 or ACOX1

10. (No1)
   H2O [peroxisome] + trans-2-cis,cis-5,8-tetradecatrienoyl-CoA [peroxisome] + 1.52877e-07 prot_Q08426 [extracellular] => 3(S)-hydroxy-(5Z,8Z)-tetradecadienoyl-CoA [peroxisome]
   Genes: EHHADH

11. (arm)
   3(S)-hydroxy-(5Z,8Z)-tetradecadienoyl-CoA + NAD+ => pmet_HMR_3314  (peroxisome)
   Genes: EHHADH or HSD17B4

12. (arm)
   3-oxo-cis,cis-5,8-tetradecadienoyl-CoA + CoA => pmet_HMR_3315  (peroxisome)
   Genes: ACAA1 or MYO5B

13. (arm)
   cis,cis-3,6-dodecadienoyl-CoA + O2 => pmet_HMR_3316  (peroxisome)
   Genes: EHHADH or ECI1 or ECI2

14. (No1)
   H2O [peroxisome] + trans,cis-lauro-2,6-dienoyl-CoA [peroxisome] + 1.52877e-07 prot_Q08426 [extracellular] => (3S)-3-hydroxydodec-cis-6-enoyl-CoA [peroxisome]
   Genes: EHHADH

15. (arm)
   (3S)-3-hydroxydodec-cis-6-enoyl-CoA + NAD+ => pmet_HMR_3319  (peroxisome)
   Genes: EHHADH or HSD17B4

16. (arm)
   3-oxolaur-6-cis-enoyl-CoA + CoA => pmet_HMR_3320  (peroxisome)
   Genes: ACAA1 or MYO5B

17. (arm)
   4-cis-decenoyl-CoA => pmet_HMR_3321  (peroxisome)
   Genes: ACOX3 or ACOX1

18. (arm)
   2-trans-4-cis-decadienoyl-CoA + NAD+ => pmet_HMR_3322  (peroxisome)
   Genes: DECR1 or DECR2

19. (arm)
   (2E)-decenoyl-CoA => pmet_HMR_3323  (peroxisome)
   Genes: EHHADH or ECI1 or ECI2

20. (reversible) (arm)
   trans-3-decenoyl-CoA => pmet_HMR_3323_REV  (peroxisome)
   Genes: EHHADH or ECI1 or ECI2